AGORA2 Bacillus cereus ATCC 10876: Fatty acid synthesis
Organism: Bacillus cereus ATCC 10876
127 reactions and 44 genes.

reaction | equation | compartment | EC | gene rule | PMID
3OAS2M3: 2-methylpropionyl-ACPmalonyl-[acyl-carrier-protein] C-acyltransferase (decarboxylating) | 2-methylpropionyl-ACP,isobutyryl-ACP + H+ + Malonyl-[acyl-carrier protein] -> 4-methyl-3-oxo-pentanoyl-ACP + acyl carrier protein + CO2 | cytosol | 2.3.1.41 | DJ50_RS24875 and DJ50_RS24880 | -
3OAR4M5: 4-methyl-3-oxo-pentanoyl-ACPNADP+ oxidoreductase | 4-methyl-3-oxo-pentanoyl-ACP + H+ + NADPH <-> 4-methyl-3-hydroxy-pentanoyl-ACP + NADP+ | cytosol | 1.1.1.100 | DJ50_RS10760 or DJ50_RS29935 or DJ50_RS09000 or DJ50_RS17590 or DJ50_RS12265 or DJ50_RS07845 or DJ50_RS21355 or DJ50_RS04805 or DJ50_RS25425 | -
3OAS3M4: 3-methylbutanoyl-ACPmalonyl-[acyl-carrier-protein] C-acyltransferase (decarboxylating) | 3-methylbutanoyl-ACP,isovaleryl-ACP + H+ + Malonyl-[acyl-carrier protein] -> 5-methyl-3-oxo-hexanoyl-ACP + acyl carrier protein + CO2 | cytosol | 2.3.1.41 | DJ50_RS24875 and DJ50_RS24880 | -
3OAR5M6: 5-methyl-3-oxo-hexanoyl-ACPNADP+ oxidoreductase | 5-methyl-3-oxo-hexanoyl-ACP + H+ + NADPH <-> 5-methyl-3-hydroxy-hexanoyl-ACP + NADP+ | cytosol | 1.1.1.100 | DJ50_RS21355 or DJ50_RS04805 or DJ50_RS07845 or DJ50_RS12265 or DJ50_RS25425 or DJ50_RS10760 or DJ50_RS09000 or DJ50_RS29935 or DJ50_RS17590 | -
3HAD5M6: 5-methyl-3-hydroxy-hexanoyl-ACP hydro-lyase | 5-methyl-3-hydroxy-hexanoyl-ACP -> 5-methyl-trans-hex-2-enoyl-ACP + H2O | cytosol | 4.2.1.59 | - | -
EAR5M6x: 5-methyl-trans-hex-2-enoyl-ACPNAD+ oxidoreductase (A-specific) | 5-methyl-trans-hex-2-enoyl-ACP + H+ + NADH -> 5-methyl-hexanoyl-ACP + NAD+ | cytosol | 1.3.1.9 | DJ50_RS24660 | -
3OAS5M6: 5-methyl-hexanoyl-ACPmalonyl-[acyl-carrier-protein] C-acyltransferase (decarboxylating) | 5-methyl-hexanoyl-ACP + H+ + Malonyl-[acyl-carrier protein] -> 7-methyl-3-oxo-octanoyl-ACP + acyl carrier protein + CO2 | cytosol | 2.3.1.41 | DJ50_RS24875 and DJ50_RS24880 | -
3OAR7M8: 7-methyl-3-oxo-octanoyl-ACPNADP+ oxidoreductase | 7-methyl-3-oxo-octanoyl-ACP + H+ + NADPH <-> 7-methyl-3-hydroxy-octanoyl-ACP + NADP+ | cytosol | 1.1.1.100 | DJ50_RS17590 or DJ50_RS29935 or DJ50_RS09000 or DJ50_RS10760 or DJ50_RS25425 or DJ50_RS12265 or DJ50_RS07845 or DJ50_RS21355 or DJ50_RS04805 | -
3HAD7M8: 7-methyl-3-hydroxy-octanoyl-ACP hydro-lyase | 7-methyl-3-hydroxy-octanoyl-ACP -> 7-methyl-trans-oct-2-enoyl-ACP + H2O | cytosol | 4.2.1.59 | - | -
EAR7M8x: 7-methyl-trans-oct-2-enoyl-ACPNAD+ oxidoreductase (A-specific) | 7-methyl-trans-oct-2-enoyl-ACP + H+ + NADH -> 7-methyl-octanoyl-ACP + NAD+ | cytosol | 1.3.1.9 | DJ50_RS24660 | -
3OAS7M8: 7-methyl-octanoyl-ACPmalonyl-[acyl-carrier-protein] C-acyltransferase (decarboxylating) | 7-methyl-octanoyl-ACP + H+ + Malonyl-[acyl-carrier protein] -> 9-methyl-3-oxo-decanoyl-ACP + acyl carrier protein + CO2 | cytosol | 2.3.1.41 | DJ50_RS24875 and DJ50_RS24880 | -
3OAR9M10: 9-methyl-3-oxo-decanoyl-ACPNADP+ oxidoreductase | 9-methyl-3-oxo-decanoyl-ACP + H+ + NADPH <-> 9-methyl-3-hydroxy-decanoyl-ACP + NADP+ | cytosol | 1.1.1.100 | DJ50_RS12265 or DJ50_RS07845 or DJ50_RS21355 or DJ50_RS04805 or DJ50_RS25425 or DJ50_RS29935 or DJ50_RS09000 or DJ50_RS17590 or DJ50_RS10760 | -
3HAD9M10: 9-methyl-3-hydroxy-decanoyl-ACP hydro-lyase | 9-methyl-3-hydroxy-decanoyl-ACP -> 9-methyl-trans-dec-2-enoyl-ACP + H2O | cytosol | 4.2.1.59 | - | -
EAR9M10x: 9-methyl-trans-dec-2-enoyl-ACPNAD+ oxidoreductase (A-specific) | 9-methyl-trans-dec-2-enoyl-ACP + H+ + NADH -> 9-methyl-decanoyl-ACP + NAD+ | cytosol | 1.3.1.9 | DJ50_RS24660 | -
3OAS9M10: 9-methyl-decanoyl-ACPmalonyl-[acyl-carrier-protein] C-acyltransferase (decarboxylating) | 9-methyl-decanoyl-ACP + H+ + Malonyl-[acyl-carrier protein] -> 11-methyl-3-oxo-dodecanoyl-ACP + acyl carrier protein + CO2 | cytosol | 2.3.1.41 | DJ50_RS24875 and DJ50_RS24880 | -
3OAR11M12: 11-methyl-3-oxo-dodecanoyl-ACPNADP+ oxidoreductase | 11-methyl-3-oxo-dodecanoyl-ACP + H+ + NADPH <-> 11-methyl-3-hydroxy-dodecanoyl-ACP + NADP+ | cytosol | 1.1.1.100 | DJ50_RS21355 or DJ50_RS04805 or DJ50_RS12265 or DJ50_RS07845 or DJ50_RS25425 or DJ50_RS09000 or DJ50_RS29935 or DJ50_RS17590 or DJ50_RS10760 | -
3HAD11M12: 11-methyl-3-hydroxy-dodecanoyl-ACP hydro-lyase | 11-methyl-3-hydroxy-dodecanoyl-ACP -> 11-methyl-trans-dodec-2-enoyl-ACP + H2O | cytosol | 4.2.1.59 | - | -
EAR11M12x: 11-methyl-trans-dodec-2-enoyl-ACPNAD+ oxidoreductase (A-specific) | 11-methyl-trans-dodec-2-enoyl-ACP + H+ + NADH -> 11-methyl-dodecanoyl-ACP + NAD+ | cytosol | 1.3.1.9 | DJ50_RS24660 | -
3OAS11M12: 11-methyl-dodecanoyl-ACPmalonyl-[acyl-carrier-protein] C-acyltransferase (decarboxylating) | 11-methyl-dodecanoyl-ACP + H+ + Malonyl-[acyl-carrier protein] -> 13-methyl-3-oxo-tetra-decanoyl-ACP + acyl carrier protein + CO2 | cytosol | 2.3.1.41 | DJ50_RS24880 and DJ50_RS24875 | -
3OAR13M14: 13-methyl-3-oxo-tetra-decanoyl-ACPNADP+ oxidoreductase | 13-methyl-3-oxo-tetra-decanoyl-ACP + H+ + NADPH <-> 13-methyl-3-hydroxy-tetra-decanoyl-ACP + NADP+ | cytosol | 1.1.1.100 | DJ50_RS21355 or DJ50_RS04805 or DJ50_RS12265 or DJ50_RS07845 or DJ50_RS25425 or DJ50_RS10760 or DJ50_RS09000 or DJ50_RS29935 or DJ50_RS17590 | -
3HAD13M14: 13-methyl-3-hydroxy-tetra-decanoyl-ACP hydro-lyase | 13-methyl-3-hydroxy-tetra-decanoyl-ACP -> 13-methyl-trans-tetra-dec-2-enoyl-ACP + H2O | cytosol | 4.2.1.59 | - | -
EAR13M14x: 13-methyl-trans-tetra-dec-2-enoyl-ACPNAD+ oxidoreductase (A-specific) | 13-methyl-trans-tetra-dec-2-enoyl-ACP + H+ + NADH -> 13-methyl-tetra-decanoyl-ACP + NAD+ | cytosol | 1.3.1.9 | DJ50_RS24660 | -
3OAS13M14: 13-methyl-tetra-decanoyl-ACPmalonyl-[acyl-carrier-protein] C-acyltransferase (decarboxylating) | 13-methyl-tetra-decanoyl-ACP + H+ + Malonyl-[acyl-carrier protein] -> 15-methyl-3-oxo-hexa-decanoyl-ACP + acyl carrier protein + CO2 | cytosol | 2.3.1.41 | DJ50_RS24875 and DJ50_RS24880 | -
3OAR15M16: 15-methyl-3-oxo-hexa-decanoyl-ACPNADP+ oxidoreductase | 15-methyl-3-oxo-hexa-decanoyl-ACP + H+ + NADPH <-> 15-methyl-3-hydroxy-hexa-decanoyl-ACP + NADP+ | cytosol | 1.1.1.100 | DJ50_RS25425 or DJ50_RS04805 or DJ50_RS21355 or DJ50_RS07845 or DJ50_RS12265 or DJ50_RS10760 or DJ50_RS17590 or DJ50_RS09000 or DJ50_RS29935 | -
3HAD15M16: 15-methyl-3-hydroxy-hexa-decanoyl-ACP hydro-lyase | 15-methyl-3-hydroxy-hexa-decanoyl-ACP -> 15-methyl-trans-hexa-dec-2-enoyl-ACP + H2O | cytosol | 4.2.1.59 | - | -
EAR15M16x: 15-methyl-trans-hexa-dec-2-enoyl-ACPNAD+ oxidoreductase (A-specific) | 15-methyl-trans-hexa-dec-2-enoyl-ACP + H+ + NADH -> 15-methyl-hexa-decanoyl-ACP + NAD+ | cytosol | 1.3.1.9 | DJ50_RS24660 | -
3OAS4M3O6: 4-methyl-3-oxo-hexanoyl-ACPmalonyl-[acyl-carrier-protein] C-acyltransferase (decarboxylating) | 2-methylbutanoyl-ACP,2-methylbutyryl-ACP + H+ + Malonyl-[acyl-carrier protein] -> 4-methyl-3-oxo-hexanoyl-ACP + acyl carrier protein + CO2 | cytosol | 2.3.1.41 | DJ50_RS24875 and DJ50_RS24880 | -
3OAR4M6: 4-methyl-3-oxo-hexanoyl-ACPNADP+ oxidoreductase | 4-methyl-3-oxo-hexanoyl-ACP + H+ + NADPH <-> 4-methyl-3-hydroxy-hexanoyl-ACP + NADP+ | cytosol | 1.1.1.100 | DJ50_RS25425 or DJ50_RS07845 or DJ50_RS12265 or DJ50_RS21355 or DJ50_RS04805 or DJ50_RS17590 or DJ50_RS29935 or DJ50_RS09000 or DJ50_RS10760 | -
3HAD4M6: 4-methyl-3-hydroxy-hexanoyl-ACP hydro-lyase | 4-methyl-3-hydroxy-hexanoyl-ACP -> 4-methyl-trans-hex-2-enoyl-ACP + H2O | cytosol | 4.2.1.59 | - | -
EAR4M6x: 4-methyl-trans-hex-2-enoyl-ACPNAD+ oxidoreductase (A-specific) | 4-methyl-trans-hex-2-enoyl-ACP + H+ + NADH -> 4-methyl-hexanoyl-ACP + NAD+ | cytosol | 1.3.1.9 | DJ50_RS24660 | -
3OAS4M6: 4-methyl-hexanoyl-ACPmalonyl-[acyl-carrier-protein] C-acyltransferase (decarboxylating) | 4-methyl-hexanoyl-ACP + H+ + Malonyl-[acyl-carrier protein] -> 6-methyl-3-oxo-octanoyl-ACP + acyl carrier protein + CO2 | cytosol | 2.3.1.41 | DJ50_RS24880 and DJ50_RS24875 | -
3OAR6M8: 6-methyl-3-oxo-octanoyl-ACPNADP+ oxidoreductase | 6-methyl-3-oxo-octanoyl-ACP + H+ + NADPH <-> 6-methyl-3-hydroxy-octanoyl-ACP + NADP+ | cytosol | 1.1.1.100 | DJ50_RS17590 or DJ50_RS09000 or DJ50_RS29935 or DJ50_RS10760 or DJ50_RS25425 or DJ50_RS04805 or DJ50_RS21355 or DJ50_RS07845 or DJ50_RS12265 | -
3HAD6M8: 6-methyl-3-hydroxy-octanoyl-ACP hydro-lyase | 6-methyl-3-hydroxy-octanoyl-ACP -> 6-methyl-trans-oct-2-enoyl-ACP + H2O | cytosol | 4.2.1.59 | - | -
EAR6M8x: 6-methyl-trans-oct-2-enoyl-ACPNAD+ oxidoreductase (A-specific) | 6-methyl-trans-oct-2-enoyl-ACP + H+ + NADH -> 6-methyl-octanoyl-ACP + NAD+ | cytosol | 1.3.1.9 | DJ50_RS24660 | -
3OAS6M8: 6-methyl-octanoyl-ACPmalonyl-[acyl-carrier-protein] C-acyltransferase (decarboxylating) | 6-methyl-octanoyl-ACP + H+ + Malonyl-[acyl-carrier protein] -> 8-methyl-3-oxo-decanoyl-ACP + acyl carrier protein + CO2 | cytosol | 2.3.1.41 | DJ50_RS24875 and DJ50_RS24880 | -
3OAR8M10: 8-methyl-3-oxo-decanoyl-ACPNADP+ oxidoreductase | 8-methyl-3-oxo-decanoyl-ACP + H+ + NADPH <-> 8-methyl-3-hydroxy-decanoyl-ACP + NADP+ | cytosol | 1.1.1.100 | DJ50_RS25425 or DJ50_RS07845 or DJ50_RS12265 or DJ50_RS04805 or DJ50_RS21355 or DJ50_RS10760 or DJ50_RS17590 or DJ50_RS29935 or DJ50_RS09000 | -
3HAD8M10: 8-methyl-3-hydroxy-decanoyl-ACP hydro-lyase | 8-methyl-3-hydroxy-decanoyl-ACP -> 8-methyl-trans-dec-2-enoyl-ACP + H2O | cytosol | 4.2.1.59 | - | -
EAR8M10x: 8-methyl-trans-dec-2-enoyl-ACPNAD+ oxidoreductase (A-specific) | 8-methyl-trans-dec-2-enoyl-ACP + H+ + NADH -> 8-methyl-decanoyl-ACP + NAD+ | cytosol | 1.3.1.9 | DJ50_RS24660 | -
3OAS8M10: 8-methyl-decanoyl-ACPmalonyl-[acyl-carrier-protein] C-acyltransferase (decarboxylating) | 8-methyl-decanoyl-ACP + H+ + Malonyl-[acyl-carrier protein] -> 10-methyl-3-oxo-dodecanoyl-ACP + acyl carrier protein + CO2 | cytosol | 2.3.1.41 | DJ50_RS24875 and DJ50_RS24880 | -
3OAR10M12: 10-methyl-3-oxo-dodecanoyl-ACPNADP+ oxidoreductase | 10-methyl-3-oxo-dodecanoyl-ACP + H+ + NADPH <-> 10-methyl-3-hydroxy-dodecanoyl-ACP + NADP+ | cytosol | 1.1.1.100 | DJ50_RS25425 or DJ50_RS12265 or DJ50_RS07845 or DJ50_RS04805 or DJ50_RS21355 or DJ50_RS10760 or DJ50_RS17590 or DJ50_RS29935 or DJ50_RS09000 | -
3HAD10M12: 10-methyl-3-hydroxy-dodecanoyl-ACP hydro-lyase | 10-methyl-3-hydroxy-dodecanoyl-ACP -> 10-methyl-trans-dodec-2-enoyl-ACP + H2O | cytosol | 4.2.1.59 | - | -
EAR10M12x: 10-methyl-trans-dodec-2-enoyl-ACPNAD+ oxidoreductase (A-specific) | 10-methyl-trans-dodec-2-enoyl-ACP + H+ + NADH -> 10-methyl-dodecanoyl-ACP + NAD+ | cytosol | 1.3.1.9 | DJ50_RS24660 | -
3OAS10M12: 10-methyl-dodecanoyl-ACPmalonyl-[acyl-carrier-protein] C-acyltransferase (decarboxylating) | 10-methyl-dodecanoyl-ACP + H+ + Malonyl-[acyl-carrier protein] -> 12-methyl-3-oxo-tetra-decanoyl-ACP + acyl carrier protein + CO2 | cytosol | 2.3.1.41 | DJ50_RS24875 and DJ50_RS24880 | -
3OAR12M14: 12-methyl-3-oxo-tetra-decanoyl-ACPNADP+ oxidoreductase | 12-methyl-3-oxo-tetra-decanoyl-ACP + H+ + NADPH <-> 12-methyl-3-hydroxy-tetra-decanoyl-ACP + NADP+ | cytosol | 1.1.1.100 | DJ50_RS25425 or DJ50_RS04805 or DJ50_RS21355 or DJ50_RS07845 or DJ50_RS12265 or DJ50_RS17590 or DJ50_RS09000 or DJ50_RS29935 or DJ50_RS10760 | -
3HAD12M14: 12-methyl-3-hydroxy-tetra-decanoyl-ACP hydro-lyase | 12-methyl-3-hydroxy-tetra-decanoyl-ACP -> 12-methyl-trans-tetra-dec-2-enoyl-ACP + H2O | cytosol | 4.2.1.59 | - | -
EAR12M14x: 12-methyl-trans-tetra-dec-2-enoyl-ACPNAD+ oxidoreductase (A-specific) | 12-methyl-trans-tetra-dec-2-enoyl-ACP + H+ + NADH -> 12-methyl-tetra-decanoyl-ACP + NAD+ | cytosol | 1.3.1.9 | DJ50_RS24660 | -
3OAS12M14: 12-methyl-tetra-decanoyl-ACPmalonyl-[acyl-carrier-protein] C-acyltransferase (decarboxylating) | 12-methyl-tetra-decanoyl-ACP + H+ + Malonyl-[acyl-carrier protein] -> 14-methyl-3-oxo-hexa-decanoyl-ACP + acyl carrier protein + CO2 | cytosol | 2.3.1.41 | DJ50_RS24875 and DJ50_RS24880 | -
3OAR14M16: 14-methyl-3-oxo-hexa-decanoyl-ACPNADP+ oxidoreductase | 14-methyl-3-oxo-hexa-decanoyl-ACP + H+ + NADPH <-> 14-methyl-3-hydroxy-hexa-decanoyl-ACP + NADP+ | cytosol | 1.1.1.100 | DJ50_RS12265 or DJ50_RS07845 or DJ50_RS21355 or DJ50_RS04805 or DJ50_RS25425 or DJ50_RS29935 or DJ50_RS09000 or DJ50_RS17590 or DJ50_RS10760 | -
3HAD14M16: 14-methyl-3-hydroxy-hexa-decanoyl-ACP hydro-lyase | 14-methyl-3-hydroxy-hexa-decanoyl-ACP -> 14-methyl-trans-hexa-dec-2-enoyl-ACP + H2O | cytosol | 4.2.1.59 | - | -
EAR14M16x: 14-methyl-trans-hexa-dec-2-enoyl-ACPNAD+ oxidoreductase (A-specific) | 14-methyl-trans-hexa-dec-2-enoyl-ACP + H+ + NADH -> 14-methyl-hexa-decanoyl-ACP + NAD+ | cytosol | 1.3.1.9 | DJ50_RS24660 | -
EAR10M11x: 10-methyl-trans-undec-2-enoyl-ACPNAD+ oxidoreductase (A-specific) | 10-methyl-trans-undec-2-enoyl-ACP + H+ + NADH -> 10-methyl-undecanoyl-ACP + NAD+ | cytosol | 1.3.1.9 | DJ50_RS24660 | -
3OAS10M11: 10-methyl-undecanoyl-ACPmalonyl-[acyl-carrier-protein] C-acyltransferase (decarboxylating) | 10-methyl-undecanoyl-ACP + H+ + Malonyl-[acyl-carrier protein] -> 12-methyl-3-oxo-tridecanoyl-ACP + acyl carrier protein + CO2 | cytosol | 2.3.1.41 | DJ50_RS24880 and DJ50_RS24875 | -
3OAR12M13: 12-methyl-3-oxo-tridecanoyl-ACPNADP+ oxidoreductase | 12-methyl-3-oxo-tridecanoyl-ACP + H+ + NADPH <-> 12-methyl-3-hydroxy-tridecanoyl-ACP + NADP+ | cytosol | 1.1.1.100 | DJ50_RS17590 or DJ50_RS29935 or DJ50_RS09000 or DJ50_RS10760 or DJ50_RS25425 or DJ50_RS12265 or DJ50_RS07845 or DJ50_RS21355 or DJ50_RS04805 | -
EAR12M13x: 12-methyl-trans-tridec-2-enoyl-ACPNAD+ oxidoreductase (A-specific) | 12-methyl-trans-tridec-2-enoyl-ACP + H+ + NADH -> 12-methyl-tridecanoyl-ACP + NAD+ | cytosol | 1.3.1.9 | DJ50_RS24660 | -
3OAS12M13: 12-methyl-tridecanoyl-ACPmalonyl-[acyl-carrier-protein] C-acyltransferase (decarboxylating) | 12-methyl-tridecanoyl-ACP + H+ + Malonyl-[acyl-carrier protein] -> 14-methyl-3-oxo-pentadecanoyl-ACP + acyl carrier protein + CO2 | cytosol | 2.3.1.41 | DJ50_RS24880 and DJ50_RS24875 | -
3OAR14M15: 14-methyl-3-oxo-pentadecanoyl-ACPNADP+ oxidoreductase | 14-methyl-3-oxo-pentadecanoyl-ACP + H+ + NADPH <-> 14-methyl-3-hydroxy-pentadecanoyl-ACP + NADP+ | cytosol | 1.1.1.100 | DJ50_RS25425 or DJ50_RS12265 or DJ50_RS07845 or DJ50_RS21355 or DJ50_RS04805 or DJ50_RS10760 or DJ50_RS17590 or DJ50_RS29935 or DJ50_RS09000 | -
EAR14M15x: 14-methyl-trans-pentadec-2-enoyl-ACPNAD+ oxidoreductase (A-specific) | 14-methyl-trans-pentadec-2-enoyl-ACP + H+ + NADH -> 14-methyl-pentadecanoyl-ACP + NAD+ | cytosol | 1.3.1.9 | DJ50_RS24660 | -
EAR4M5x: 4-methyl-trans-pent-2-enoyl-ACPNAD+ oxidoreductase (A-specific) | 4-methyl-trans-pent-2-enoyl-ACP + H+ + NADH -> 4-methyl-pentanoyl-ACP + NAD+ | cytosol | 1.3.1.9 | DJ50_RS24660 | -
3OAS4M5: 4-methyl-pentanoyl-ACPmalonyl-[acyl-carrier-protein] C-acyltransferase (decarboxylating) | 4-methyl-pentanoyl-ACP + H+ + Malonyl-[acyl-carrier protein] -> 6-methyl-3-oxo-heptanoyl-ACP + acyl carrier protein + CO2 | cytosol | 2.3.1.41 | DJ50_RS24875 and DJ50_RS24880 | -
3OAR6M7: 6-methyl-3-oxo-heptanoyl-ACPNADP+ oxidoreductase | 6-methyl-3-oxo-heptanoyl-ACP + H+ + NADPH <-> 6-methyl-3-hydroxy-heptanoyl-ACP + NADP+ | cytosol | 1.1.1.100 | DJ50_RS04805 or DJ50_RS21355 or DJ50_RS07845 or DJ50_RS12265 or DJ50_RS25425 or DJ50_RS10760 or DJ50_RS09000 or DJ50_RS29935 or DJ50_RS17590 | -
EAR6M7x: 6-methyl-trans-hept-2-enoyl-ACPNAD+ oxidoreductase (A-specific) | 6-methyl-trans-hept-2-enoyl-ACP + H+ + NADH -> 6-methyl-heptanoyl-ACP + NAD+ | cytosol | 1.3.1.9 | DJ50_RS24660 | -
3OAS6M7: 6-methyl-heptanoyl-ACPmalonyl-[acyl-carrier-protein] C-acyltransferase (decarboxylating) | 6-methyl-heptanoyl-ACP + H+ + Malonyl-[acyl-carrier protein] -> 8-methyl-3-oxo-nonanoyl-ACP + acyl carrier protein + CO2 | cytosol | 2.3.1.41 | DJ50_RS24880 and DJ50_RS24875 | -
3OAR8M9: 8-methyl-3-oxo-nonanoyl-ACPNADP+ oxidoreductase | 8-methyl-3-oxo-nonanoyl-ACP + H+ + NADPH <-> 8-methyl-3-hydroxy-nonanoyl-ACP + NADP+ | cytosol | 1.1.1.100 | DJ50_RS12265 or DJ50_RS07845 or DJ50_RS21355 or DJ50_RS04805 or DJ50_RS25425 or DJ50_RS29935 or DJ50_RS09000 or DJ50_RS17590 or DJ50_RS10760 | -
EAR8M9x: 8-methyl-trans-non-2-enoyl-ACPNAD+ oxidoreductase (A-specific) | 8-methyl-trans-non-2-enoyl-ACP + H+ + NADH -> 8-methyl-nonanoyl-ACP + NAD+ | cytosol | 1.3.1.9 | DJ50_RS24660 | -
3OAS8M9: 8-methyl-nonanoyl-ACPmalonyl-[acyl-carrier-protein] C-acyltransferase (decarboxylating) | 8-methyl-nonanoyl-ACP + H+ + Malonyl-[acyl-carrier protein] -> 10-methyl-3-oxo-undecanoyl-ACP + acyl carrier protein + CO2 | cytosol | 2.3.1.41 | DJ50_RS24880 and DJ50_RS24875 | -
3OAR10M11: 10-methyl-3-oxo-undecanoyl-ACPNADP+ oxidoreductase | 10-methyl-3-oxo-undecanoyl-ACP + H+ + NADPH <-> 10-methyl-3-hydroxy-undecanoyl-ACP + NADP+ | cytosol | 1.1.1.100 | DJ50_RS17590 or DJ50_RS29935 or DJ50_RS09000 or DJ50_RS10760 or DJ50_RS25425 or DJ50_RS12265 or DJ50_RS07845 or DJ50_RS04805 or DJ50_RS21355 | -
ECOAH12: 3-hydroxyacyl-CoA dehydratase (3-hydroxyisobutyryl-CoA) | 2-Methylprop-2-enoyl-CoA + H2O -> (S)-3-Hydroxyisobutyryl-CoA | cytosol | 4.2.1.17 | WP_000914181.1 or WP_000787392.1 or DJ50_RS05325 or WP_000406892.1 or WP_033683368.1 or WP_000025014.1 | -
ECOAH1R: 3-hydroxyacyl-CoA ((R)-3-hydroxybutanoyl-CoA) | (R)-3-hydroxybutanoyl-CoA(4-) <-> crotonoyl-CoA(4-) + H2O | cytosol | 4.2.1.55 | DJ50_RS24250 or DJ50_RS26450 or WP_000939795.1 or WP_001067916.1 | -
ECOAH1: 3-hydroxyacyl-CoA dehydratase (3-hydroxybutanoyl-CoA) | (S)-3-hydroxybutanoyl-CoA(4-) <-> crotonoyl-CoA(4-) + H2O | cytosol | 4.2.1.17 | WP_000914181.1 or WP_000787392.1 or WP_000025014.1 or WP_000406892.1 or WP_033683368.1 or DJ50_RS05325 | -
ECOAH9: 2-Methylprop-2-enoyl-CoA (2-Methylbut-2-enoyl-CoA) | 2-methylcrotonoyl-CoA(4-) + H2O <-> (2S,3S)-3-hydroxy-2-methylbutanoyl-CoA(4-) | cytosol | 4.2.1.17 | (WP_000914181.1 or WP_000787392.1 or WP_000406892.1 or WP_033683368.1 or WP_000025014.1 or DJ50_RS05325) or DJ50_RS01045 | -
HACD9: 3-hydroxyacyl-CoA dehydrogenase (2-Methylacetoacetyl-CoA) | (2S,3S)-3-hydroxy-2-methylbutanoyl-CoA(4-) + NAD+ <-> 2-methylacetoacetyl-CoA(4-) + H+ + NADH | cytosol | 1.1.1.35 | ((WP_000486375.1 or DJ50_RS01045) and DJ50_RS01045) or (DJ50_RS01045 or WP_000486375.1) | -
FACOAL140i: Fatty-Acid- Coenzyme A Ligase (Tetradecanoate) | ATP + CoA + tetradecanoate (n-C14:0) -> AMP + Diphosphate + Tetradecanoyl-CoA (n-C14:0CoA) | cytosol | 6.2.1.3 | WP_000414722.1 or WP_000282002.1 or DJ50_RS17240 or DJ50_RS12090 or WP_001055200.1 or DJ50_RS12010 or DJ50_RS14020 or DJ50_RS12045 or DJ50_RS11005 or DJ50_RS10990 or DJ50_RS11000 or DJ50_RS10390 or WP_000980211.1 or WP_000473158.1 or DJ50_RS26490 or DJ50_RS25300 or DJ50_RS12180 or DJ50_RS12020 or DJ50_RS05315 | -
FACOAL160i: C160 Fatty Acid Activation | ATP + CoA + Hexadecanoate (n-C16:0) -> AMP + Palmitoyl-CoA (n-C16:0CoA) + Diphosphate | cytosol | 6.2.1.3 | (WP_000473158.1 or DJ50_RS26490 or DJ50_RS25300 or DJ50_RS12180 or DJ50_RS12020 or DJ50_RS05315 or DJ50_RS10990 or DJ50_RS10390 or DJ50_RS11000 or WP_000980211.1 or DJ50_RS14020 or DJ50_RS11005 or DJ50_RS12045 or DJ50_RS12090 or DJ50_RS17240 or WP_000282002.1 or WP_000414722.1 or DJ50_RS12010 or WP_001055200.1) or DJ50_RS18385 | -
FACOAL161: Fatty-Acid- Coenzyme A Ligase (Hexadecenoate) | ATP + CoA + Hexadecenoate (n-C16:1) <-> AMP + Hexadecenoyl-CoA (n-C16:1CoA) + Diphosphate | cytosol | - | DJ50_RS12045 or DJ50_RS11005 or DJ50_RS14020 or DJ50_RS12010 or WP_001055200.1 or WP_000414722.1 or WP_000282002.1 or DJ50_RS17240 or DJ50_RS12090 or WP_000473158.1 or DJ50_RS26490 or DJ50_RS25300 or DJ50_RS12180 or DJ50_RS12020 or DJ50_RS05315 or DJ50_RS11000 or DJ50_RS10390 or WP_000980211.1 or DJ50_RS10990 | -
FACOAL180i: C180 Fatty Acid Activation | ATP + CoA + octadecanoate (n-C18:0) -> AMP + Diphosphate + Stearoyl-CoA (n-C18:0CoA) | cytosol | 6.2.1.3 | DJ50_RS10990 or DJ50_RS11000 or DJ50_RS10390 or WP_000980211.1 or WP_000473158.1 or DJ50_RS25300 or DJ50_RS26490 or DJ50_RS12020 or DJ50_RS12180 or DJ50_RS05315 or DJ50_RS12090 or WP_000414722.1 or WP_000282002.1 or DJ50_RS17240 or WP_001055200.1 or DJ50_RS12010 or DJ50_RS14020 or DJ50_RS11005 or DJ50_RS12045 | -
FACOAL181i: C181 Fatty Acid Activation | ATP + CoA + octadecenoate (n-C18:1) -> AMP + Octadecenoyl-CoA (n-C18:1CoA) + Diphosphate | cytosol | 6.2.1.3 | WP_000414722.1 or WP_000282002.1 or DJ50_RS17240 or DJ50_RS12090 or WP_001055200.1 or DJ50_RS12010 or DJ50_RS14020 or DJ50_RS12045 or DJ50_RS11005 or DJ50_RS10990 or DJ50_RS10390 or DJ50_RS11000 or WP_000980211.1 or WP_000473158.1 or DJ50_RS25300 or DJ50_RS26490 or DJ50_RS12180 or DJ50_RS12020 or DJ50_RS05315 | -
FACOALAI15: fatty-acid--CoA ligase (ANTEISO15) | ATP + CoA + Fatty acid (Anteiso-C15:0) <-> fa4coa,Anteiso-C15:0 CoA Anteisopentadecanoyl-CoA + AMP + Diphosphate | cytosol | 6.2.1.3 | DJ50_RS26490 or WP_000473158.1 or DJ50_RS12020 or DJ50_RS25300 or DJ50_RS12180 or DJ50_RS05315 or DJ50_RS11000 or DJ50_RS10390 or WP_000980211.1 or DJ50_RS10990 or DJ50_RS12045 or DJ50_RS11005 or DJ50_RS14020 or WP_001055200.1 or DJ50_RS12010 or WP_000282002.1 or DJ50_RS17240 or WP_000414722.1 or DJ50_RS12090 | -
FACOALAI17: fatty-acid--CoA ligase (ANTEISO17) | ATP + CoA + Fatty acid (Anteiso-C17:0) <-> fa12coa,Anteiso-C17:0 CoA Anteisoheptadecanoyl-CoA + AMP + Diphosphate | cytosol | 6.2.1.3 | DJ50_RS10990 or WP_000980211.1 or DJ50_RS11000 or DJ50_RS10390 or DJ50_RS05315 or WP_000473158.1 or DJ50_RS25300 or DJ50_RS26490 or DJ50_RS12180 or DJ50_RS12020 or WP_000282002.1 or WP_000414722.1 or DJ50_RS17240 or DJ50_RS12090 or WP_001055200.1 or DJ50_RS12010 or DJ50_RS14020 or DJ50_RS12045 or DJ50_RS11005 | -
FACOALI14: fatty-acid--CoA ligase (ISO14) | ATP + CoA + Fatty acid (Iso-C14:0) <-> AMP + fa1coa,Iso-C14:0 CoA Isotetradecanoyl-CoA + Diphosphate | cytosol | 6.2.1.3 | DJ50_RS05315 or WP_000473158.1 or DJ50_RS25300 or DJ50_RS26490 or DJ50_RS12020 or DJ50_RS12180 or DJ50_RS10990 or WP_000980211.1 or DJ50_RS11000 or DJ50_RS10390 or DJ50_RS14020 or DJ50_RS11005 or DJ50_RS12045 or DJ50_RS12090 or WP_000282002.1 or WP_000414722.1 or DJ50_RS17240 or WP_001055200.1 or DJ50_RS12010 | -
FACOALI15: fatty-acid--CoA ligase (ISO15) | ATP + CoA + Fatty acid (Iso-C15:0) <-> AMP + fa3coa,Iso-C15:0 CoA Isopentadecanoyl-CoA + Diphosphate | cytosol | 6.2.1.3 | WP_001055200.1 or DJ50_RS12010 or DJ50_RS17240 or WP_000282002.1 or WP_000414722.1 or DJ50_RS12090 or DJ50_RS12045 or DJ50_RS11005 or DJ50_RS14020 or DJ50_RS10390 or DJ50_RS11000 or WP_000980211.1 or DJ50_RS10990 or WP_000473158.1 or DJ50_RS12180 or DJ50_RS26490 or DJ50_RS25300 or DJ50_RS12020 or DJ50_RS05315 | -
FACOALI16: fatty-acid--CoA ligase (ISO16) | ATP + CoA + Fatty acid (iso-C16:0) <-> AMP + fa6coa,Iso-C16:0 CoA Isohexadecanoyl-CoA + Diphosphate | cytosol | 6.2.1.3 | DJ50_RS11005 or DJ50_RS12045 or DJ50_RS14020 or WP_001055200.1 or DJ50_RS12010 or DJ50_RS12090 or DJ50_RS17240 or WP_000282002.1 or WP_000414722.1 or DJ50_RS05315 or DJ50_RS26490 or WP_000473158.1 or DJ50_RS25300 or DJ50_RS12180 or DJ50_RS12020 or WP_000980211.1 or DJ50_RS11000 or DJ50_RS10390 or DJ50_RS10990 | -
FACOALI17: fatty-acid--CoA ligase (ISO17) | ATP + CoA + Fatty acid (Iso-C17:0) <-> AMP + fa11coa, Iso-C17:0 CoA Isoheptadecanoyl-CoA + Diphosphate | cytosol | 6.2.1.3 | DJ50_RS11005 or DJ50_RS12045 or DJ50_RS14020 or DJ50_RS12010 or WP_001055200.1 or DJ50_RS12090 or WP_000414722.1 or WP_000282002.1 or DJ50_RS17240 or DJ50_RS05315 or WP_000473158.1 or DJ50_RS26490 or DJ50_RS25300 or DJ50_RS12020 or DJ50_RS12180 or WP_000980211.1 or DJ50_RS11000 or DJ50_RS10390 or DJ50_RS10990 | -
HACD1: 3-hydroxyacyl-CoA dehydrogenase (acetoacetyl-CoA) | Acetoacetyl-CoA + H+ + NADH <-> (S)-3-hydroxybutanoyl-CoA(4-) + NAD+ | cytosol | 1.1.1.35 | (DJ50_RS01045 and (DJ50_RS01045 or WP_000486375.1)) or (WP_000486375.1 or DJ50_RS01045) | -
HACD2: 3-hydroxyacyl-CoA dehydrogenase (3-oxohexanoyl-CoA) | 3-Oxohexanoyl-CoA + H+ + NADH <-> (S)-3-Hydroxyhexanoyl-CoA + NAD+ | cytosol | 1.1.1.35 | ((DJ50_RS01045 or WP_000486375.1) and DJ50_RS01045) or (DJ50_RS01045 or WP_000486375.1) | -
HACD3: 3-hydroxyacyl-CoA dehydrogenase (3-oxooctanoyl-CoA) | 3-Oxooctanoyl-CoA + H+ + NADH <-> (S)-3-Hydroxyoctanoyl-CoA + NAD+ | cytosol | 1.1.1.35 | ((WP_000486375.1 or DJ50_RS01045) and DJ50_RS01045) or (WP_000486375.1 or DJ50_RS01045) | -
ECOAH3: 3-hydroxyacyl-CoA dehydratase (3-hydroxyoctanoyl-CoA) | (S)-3-Hydroxyoctanoyl-CoA <-> H2O + trans-Oct-2-enoyl-CoA | cytosol | 4.2.1.17 | WP_000787392.1 or WP_000025014.1 or WP_000406892.1 or WP_033683368.1 or DJ50_RS05325 or WP_000914181.1 | -
HACD4: 3-hydroxyacyl-CoA dehydrogenase (3-oxodecanoyl-CoA) | 3-Oxodecanoyl-CoA + H+ + NADH <-> (S)-3-Hydroxydecanoyl-CoA + NAD+ | cytosol | 1.1.1.35 | (DJ50_RS01045 and (DJ50_RS01045 or WP_000486375.1)) or (WP_000486375.1 or DJ50_RS01045) | -
ECOAH4: 3-hydroxyacyl-CoA dehydratase (3-hydroxydecanoyl-CoA) | (S)-3-Hydroxydecanoyl-CoA <-> trans-Dec-2-enoyl-CoA + H2O | cytosol | 4.2.1.17 | WP_000914181.1 or WP_000787392.1 or WP_000406892.1 or WP_000025014.1 or WP_033683368.1 or DJ50_RS05325 | -
HACD5: 3-hydroxyacyl-CoA dehydrogenase (3-oxododecanoyl-CoA) | 3-Oxododecanoyl-CoA + H+ + NADH <-> (S)-3-Hydroxydodecanoyl-CoA + NAD+ | cytosol | 1.1.1.35 | ((DJ50_RS01045 or WP_000486375.1) and DJ50_RS01045) or (WP_000486375.1 or DJ50_RS01045) | -
ECOAH5: 3-hydroxyacyl-CoA dehydratase (3-hydroxydodecanoyl-CoA) | (S)-3-Hydroxydodecanoyl-CoA <-> trans-Dodec-2-enoyl-CoA + H2O | cytosol | 4.2.1.17 | WP_000914181.1 or DJ50_RS05325 or WP_033683368.1 or WP_000406892.1 or WP_000025014.1 or WP_000787392.1 | -
HACD6: 3-hydroxyacyl-CoA dehydrogenase (3-oxotetradecanoyl-CoA) | 3-Oxotetradecanoyl-CoA + H+ + NADH <-> (S)-3-Hydroxytetradecanoyl-CoA + NAD+ | cytosol | 1.1.1.35 | (DJ50_RS01045 and (WP_000486375.1 or DJ50_RS01045)) or (WP_000486375.1 or DJ50_RS01045) | -
ECOAH6: 3-hydroxyacyl-CoA dehydratase (3-hydroxytetradecanoyl-CoA) | (S)-3-Hydroxytetradecanoyl-CoA <-> H2O + trans-Tetradec-2-enoyl-CoA | cytosol | 4.2.1.17 | WP_000914181.1 or WP_000787392.1 or DJ50_RS05325 or WP_033683368.1 or WP_000406892.1 or WP_000025014.1 | -
HACD7: 3-hydroxyacyl-CoA dehydrogenase (3-oxohexadecanoyl-CoA) | 3-oxopalmitoyl-CoA(4-) + H+ + NADH <-> (S)-3-Hydroxyhexadecanoyl-CoA + NAD+ | cytosol | 1.1.1.35 | ((WP_000486375.1 or DJ50_RS01045) and DJ50_RS01045) or (DJ50_RS01045 or WP_000486375.1) | -
ECOAH7: 3-hydroxyacyl-CoA dehydratase (3-hydroxyhexadecanoyl-CoA) | (S)-3-Hydroxyhexadecanoyl-CoA <-> H2O + trans-Hexadec-2-enoyl-CoA | cytosol | 4.2.1.17 | WP_000914181.1 or WP_000787392.1 or WP_033683368.1 or WP_000406892.1 or WP_000025014.1 or DJ50_RS05325 | -
HADPCOADH3: 3-hydroxyadipyl-CoA dehydrogenase (NADH) | (3S)-3-Hydroxyadipyl-CoA + NAD+ -> H+ + NADH + 3-Oxoadipyl-CoA | cytosol | 1.1.1.35 | (DJ50_RS01045 and (DJ50_RS01045 or WP_000486375.1)) or (DJ50_RS01045 or WP_000486375.1) | -
KAS14: beta-ketoacyl-ACP synthase | Acetyl-ACP + H+ + Malonyl-[acyl-carrier protein] -> acyl carrier protein + Acetoacetyl-ACP + CO2 | cytosol | 2.3.1.41 | DJ50_RS24880 and DJ50_RS24875 | -
3OAR40: 3-oxoacyl-[acyl-carrier-protein] reductase (n-C4:0) | Acetoacetyl-ACP + H+ + NADPH <-> (3R)-3-Hydroxyacyl-[acyl-carrier protein] + NADP+ | cytosol | 1.1.1.100 | DJ50_RS10760 or DJ50_RS09000 or DJ50_RS29935 or DJ50_RS17590 or DJ50_RS21355 or DJ50_RS04805 or DJ50_RS07845 or DJ50_RS12265 or DJ50_RS25425 | -
3HAD40: 3-hydroxyacyl-[acyl-carrier-protein] dehydratase (n-C4:0) | (3R)-3-Hydroxyacyl-[acyl-carrier protein] -> But-2-enoyl-[acyl-carrier protein] + H2O | cytosol | 4.2.1.59 | - | -
EAR40x: enoyl-[acyl-carrier-protein] reductase (NADH) (n-C4:0) | But-2-enoyl-[acyl-carrier protein] + H+ + NADH -> Butyryl-ACP (n-C4:0ACP) + NAD+ | cytosol | 1.3.1.9 | DJ50_RS24660 | -
3OAS60: 3-oxoacyl-[acyl-carrier-protein] synthase (n-C6:0) | Butyryl-ACP (n-C4:0ACP) + H+ + Malonyl-[acyl-carrier protein] -> 3-Oxohexanoyl-[acyl-carrier protein] + acyl carrier protein + CO2 | cytosol | 2.3.1.41 | DJ50_RS24875 and DJ50_RS24880 | -
3OAR60: 3-oxoacyl-[acyl-carrier-protein] reductase (n-C6:0) | 3-Oxohexanoyl-[acyl-carrier protein] + H+ + NADPH <-> (R)-3-Hydroxyhexanoyl-[acyl-carrier protein] + NADP+ | cytosol | 1.1.1.100 | DJ50_RS10760 or DJ50_RS17590 or DJ50_RS09000 or DJ50_RS29935 or DJ50_RS25425 or DJ50_RS21355 or DJ50_RS04805 or DJ50_RS07845 or DJ50_RS12265 | -
3HAD60: 3-hydroxyacyl-[acyl-carrier-protein] dehydratase (n-C6:0) | (R)-3-Hydroxyhexanoyl-[acyl-carrier protein] -> H2O + trans-Hex-2-enoyl-[acyl-carrier protein] | cytosol | 4.2.1.59 | - | -
EAR60x: enoyl-[acyl-carrier-protein] reductase (NADH) (n-C6:0) | H+ + NADH + trans-Hex-2-enoyl-[acyl-carrier protein] -> Hexanoyl-ACP (n-C6:0ACP) + NAD+ | cytosol | 1.3.1.9 | DJ50_RS24660 | -
3OAS80: 3-oxoacyl-[acyl-carrier-protein] synthase (n-C8:0) | H+ + Hexanoyl-ACP (n-C6:0ACP) + Malonyl-[acyl-carrier protein] -> 3-Oxooctanoyl-[acyl-carrier protein] + acyl carrier protein + CO2 | cytosol | 2.3.1.41 | DJ50_RS24875 and DJ50_RS24880 | -
3OAR80: 3-oxoacyl-[acyl-carrier-protein] reductase (n-C8:0) | 3-Oxooctanoyl-[acyl-carrier protein] + H+ + NADPH <-> (R)-3-Hydroxyoctanoyl-[acyl-carrier protein] + NADP+ | cytosol | 1.1.1.100 | DJ50_RS21355 or DJ50_RS04805 or DJ50_RS12265 or DJ50_RS07845 or DJ50_RS25425 or DJ50_RS10760 or DJ50_RS09000 or DJ50_RS29935 or DJ50_RS17590 | -
3HAD80: 3-hydroxyacyl-[acyl-carrier-protein] dehydratase (n-C8:0) | (R)-3-Hydroxyoctanoyl-[acyl-carrier protein] -> H2O + trans-Oct-2-enoyl-[acyl-carrier protein] | cytosol | 4.2.1.59 | - | -
EAR80x: enoyl-[acyl-carrier-protein] reductase (NADH) (n-C8:0) | H+ + NADH + trans-Oct-2-enoyl-[acyl-carrier protein] -> NAD+ + Octanoyl-ACP (n-C8:0ACP) | cytosol | 1.3.1.9 | DJ50_RS24660 | -
3OAS100: 3-oxoacyl-[acyl-carrier-protein] synthase (n-C10:0) | H+ + Malonyl-[acyl-carrier protein] + Octanoyl-ACP (n-C8:0ACP) -> 3-Oxodecanoyl-[acyl-carrier protein] + acyl carrier protein + CO2 | cytosol | 2.3.1.41 | DJ50_RS24880 and DJ50_RS24875 | -
3OAR100: 3-oxoacyl-[acyl-carrier-protein] reductase (n-C10:0) | 3-Oxodecanoyl-[acyl-carrier protein] + H+ + NADPH <-> (R)-3-Hydroxydecanoyl-[acyl-carrier protein] + NADP+ | cytosol | 1.1.1.100 | DJ50_RS07845 or DJ50_RS12265 or DJ50_RS04805 or DJ50_RS21355 or DJ50_RS25425 or DJ50_RS29935 or DJ50_RS09000 or DJ50_RS17590 or DJ50_RS10760 | -
3HAD100: 3-hydroxyacyl-[acyl-carrier-protein] dehydratase (n-C10:0) | (R)-3-Hydroxydecanoyl-[acyl-carrier protein] -> H2O + trans-Dec-2-enoyl-[acyl-carrier protein] | cytosol | 4.2.1.59 | - | -
EAR100x: enoyl-[acyl-carrier-protein] reductase (NADH) (n-C10:0) | H+ + NADH + trans-Dec-2-enoyl-[acyl-carrier protein] -> Decanoyl-ACP (n-C10:0ACP) + NAD+ | cytosol | 1.3.1.9 | DJ50_RS24660 | -
3OAS120: 3-oxoacyl-[acyl-carrier-protein] synthase (n-C12:0) | Decanoyl-ACP (n-C10:0ACP) + H+ + Malonyl-[acyl-carrier protein] -> 3-Oxododecanoyl-[acyl-carrier protein] + acyl carrier protein + CO2 | cytosol | 2.3.1.41 | DJ50_RS24880 and DJ50_RS24875 | -
3OAR120: 3-oxoacyl-[acyl-carrier-protein] reductase (n-C12:0) | 3-Oxododecanoyl-[acyl-carrier protein] + H+ + NADPH <-> (R)-3-Hydroxydodecanoyl-[acyl-carrier protein] + NADP+ | cytosol | 1.1.1.100 | DJ50_RS04805 or DJ50_RS21355 or DJ50_RS07845 or DJ50_RS12265 or DJ50_RS25425 or DJ50_RS10760 or DJ50_RS09000 or DJ50_RS29935 or DJ50_RS17590 | -
3HAD120: 3-hydroxyacyl-[acyl-carrier-protein] dehydratase (n-C12:0) | (R)-3-Hydroxydodecanoyl-[acyl-carrier protein] -> H2O + trans-Dodec-2-enoyl-[acyl-carrier protein] | cytosol | 4.2.1.59 | - | -
EAR120x: enoyl-[acyl-carrier-protein] reductase (NADH) (n-C12:0) | H+ + NADH + trans-Dodec-2-enoyl-[acyl-carrier protein] -> Dodecanoyl-ACP (n-C12:0ACP) + NAD+ | cytosol | 1.3.1.9 | DJ50_RS24660 | -
3OAS140: 3-oxoacyl-[acyl-carrier-protein] synthase (n-C14:0) | Dodecanoyl-ACP (n-C12:0ACP) + H+ + Malonyl-[acyl-carrier protein] -> 3-Oxotetradecanoyl-[acyl-carrier protein] + acyl carrier protein + CO2 | cytosol | 2.3.1.41 | DJ50_RS24875 and DJ50_RS24880 | -
3OAR140: 3-oxoacyl-[acyl-carrier-protein] reductase (n-C14:0) | 3-Oxotetradecanoyl-[acyl-carrier protein] + H+ + NADPH <-> (R)-3-Hydroxytetradecanoyl-[acyl-carrier protein] + NADP+ | cytosol | 1.1.1.100 | DJ50_RS12265 or DJ50_RS07845 or DJ50_RS21355 or DJ50_RS04805 or DJ50_RS25425 or DJ50_RS10760 or DJ50_RS29935 or DJ50_RS09000 or DJ50_RS17590 | -
3HAD140: 3-hydroxyacyl-[acyl-carrier-protein] dehydratase (n-C14:0) | (R)-3-Hydroxytetradecanoyl-[acyl-carrier protein] -> H2O + trans-Tetradec-2-enoyl-[acyl-carrier protein] | cytosol | 4.2.1.59 | - | -
EAR140x: enoyl-[acyl-carrier-protein] reductase (NADH) (n-C14:0) | H+ + NADH + trans-Tetradec-2-enoyl-[acyl-carrier protein] -> Myristoyl-ACP (n-C14:0ACP) + NAD+ | cytosol | 1.3.1.9 | DJ50_RS24660 | -
3OAS160: 3-oxoacyl-[acyl-carrier-protein] synthase (n-C16:0) | H+ + Malonyl-[acyl-carrier protein] + Myristoyl-ACP (n-C14:0ACP) -> 3-Oxohexadecanoyl-[acyl-carrier protein] + acyl carrier protein + CO2 | cytosol | 2.3.1.41 | DJ50_RS24875 and DJ50_RS24880 | -
3OAR160: 3-oxoacyl-[acyl-carrier-protein] reductase (n-C16:0) | 3-Oxohexadecanoyl-[acyl-carrier protein] + H+ + NADPH <-> R-3-hydroxypalmitoyl-[acyl-carrier protein] + NADP+ | cytosol | 1.1.1.100 | DJ50_RS29935 or DJ50_RS09000 or DJ50_RS17590 or DJ50_RS10760 or DJ50_RS12265 or DJ50_RS07845 or DJ50_RS04805 or DJ50_RS21355 or DJ50_RS25425 | -
3HAD160: 3-hydroxyacyl-[acyl-carrier-protein] dehydratase (n-C16:0) | R-3-hydroxypalmitoyl-[acyl-carrier protein] -> H2O + trans-Hexadec-2-enoyl-[acyl-carrier protein] | cytosol | 4.2.1.59 | - | -
EAR160x: enoyl-[acyl-carrier-protein] reductase (NADH) (n-C16:0) | H+ + NADH + trans-Hexadec-2-enoyl-[acyl-carrier protein] -> NAD+ + Palmitoyl-ACP (n-C16:0ACP) | cytosol | 1.3.1.9 | DJ50_RS24660 | -
3OAS180: 3-oxoacyl-[acyl-carrier-protein] synthase (n-C18:0) | H+ + Malonyl-[acyl-carrier protein] + Palmitoyl-ACP (n-C16:0ACP) -> 3-Oxooctadecanoyl-[acyl-carrier protein] + acyl carrier protein + CO2 | cytosol | 2.3.1.41 | DJ50_RS24880 and DJ50_RS24875 | -
3OAR180: 3-oxoacyl-[acyl-carrier-protein] reductase (n-C18:0) | 3-Oxooctadecanoyl-[acyl-carrier protein] + H+ + NADPH <-> (R)-3-Hydroxyoctadecanoyl-[acyl-carrier protein] + NADP+ | cytosol | 1.1.1.100 | DJ50_RS25425 or DJ50_RS07845 or DJ50_RS12265 or DJ50_RS04805 or DJ50_RS21355 or DJ50_RS17590 or DJ50_RS29935 or DJ50_RS09000 or DJ50_RS10760 | -
3HAD180: 3-hydroxyacyl-[acyl-carrier-protein] dehydratase (n-C18:0) | (R)-3-Hydroxyoctadecanoyl-[acyl-carrier protein] -> H2O + trans-octadec-2-enoyl-[acyl-carrier protein] | cytosol | 4.2.1.59 | - | -
EAR180x: enoyl-[acyl-carrier-protein] reductase (NADH) (n-C18:0) | H+ + NADH + trans-octadec-2-enoyl-[acyl-carrier protein] -> NAD+ + Octadecanoyl-ACP (n-C18:0ACP) | cytosol | 1.3.1.9 | DJ50_RS24660 | -